Energy Production and Conversion in an organism or community that the file does not name
Subsystem of SRR9205558.asm1 (Gibbons-Lab/2021_microbiome_course_data), a genome-scale metabolic model of an organism or community that the file does not name. It holds 8 reactions and 7 genes.
The model file names no subsystems; reactions are grouped by the subsystem or pathway that their identifiers have in BiGG, VMH, KEGG or MetaCyc, so a group may be only a fragment of its pathway.

- H+ + Pyruvate + Thiamine diphosphate => CO2 + Hydroxy ethyl Thiamin diphosphate in the cytosol. Acetolactate synthase (EC 2.2.1.6), encoded by k141_35_32.
- FADH2 + Menaquinone 7 => FAD + Menaquinol 7 in the cytosol. FADH2 dehydrogenase (menaquinone 7 as acceptor), encoded by k141_18_8.
- Isocitrate + NADP+ <=> H+ + NADPH + Oxalosuccinate in the cytosol. Isocitrate:NADP+ oxidoreductase (decarboxylating), encoded by k141_67_136.
- H+ + Oxalosuccinate => 2-Oxoglutarate + CO2 in the cytosol. Oxalosuccinate carboxy-lyase (2-oxoglutarate-forming), encoded by k141_67_136.
- ATP + Sedoheptulose 7-phosphate => ADP + Sedoheptulose 1,7-bisphosphate + H+ in the cytosol. Phosphofructokinase (s7p), encoded by k141_67_128.
- H2O + Menaquinone 7 + Pyruvate => Acetate + CO2 + Menaquinol 7 in the cytosol. Pyruvate:menaquinone oxidoreductase, encoded by k141_105_61.
- Acetate + ATP + CoA => Acetyl-CoA + AMP + Diphosphate in the cytosol. Acetyl-CoA synthetase, encoded by k141_41_88.
- FAD + 2 H+ + Menaquinone 7 + Succinate => FADH2 + Fumarate + Menaquinol 7 in the cytosol. Succinate dehydrogenase dehydrogenase (menaquinone 8 as acceptor), encoded by k141_100_123.